Peptidoglycan biosynthesis in Firmicutes bacterium CAG:227
Subsystem of 1263010.0 (lanl/friendlyNets), a genome-scale metabolic model of Firmicutes bacterium CAG:227. It holds 7 reactions and 6 genes.
The model file names no subsystems; reactions are grouped by the subsystem or pathway that their identifiers have in BiGG, VMH, KEGG or MetaCyc, so a group may be only a fragment of its pathway.

- Ala-Ala + UDP-N-acetylmuramoyl-L-alanyl-gamma-D-glutamyl-L-lysine + ATP → ADP + Phosphate + H+ + UDPMurAc(oyl-L-Ala-D-gamma-Glu-L-Lys-D-Ala-D-Ala) in the cytosol. UDP-N-acetylmuramoyl-L-alanyl-D-glutamyl-L-lysine:alanyl-D-alanine (EC 6.3.2.10), encoded by CDC94371.1.
- Undecaprenylphosphate + UDPMurAc(oyl-L-Ala-D-gamma-Glu-L-Lys-D-Ala-D-Ala) ⇌ MurAc(oyl-L-Ala-D-gamma-Glu-L-Lys-D-Ala-D-Ala)-diphospho- undecaprenol + UMP in the cytosol. UDPMurAc(oyl-L-Ala-D-gamma-Glu-L-Lys-D-Ala-D-Ala):undecaprenyl-phosphate phospho-N-acetylmuramoyl-pentapeptide-transferase (EC 2.7.8.13), encoded by CDC91624.1.
- UDP-N-acetylmuramoyl-L-alanyl-D-glutamyl-6-carboxy-L-lysyl-D-alanyl- D-alanine + Undecaprenylphosphate ⇌ UMP + Undecaprenyl-diphospho-N-acetylmuramoyl-L-alanyl-D-glutamyl-meso-2-6-diaminopimeloyl-D-alanyl-D-alanine in the cytosol. UDP-N-acetylmuramoyl-L-alanyl-gamma-D-glutamyl-meso-2,6-diaminopimeloyl-D-alanyl-D-alanine:undecaprenyl-phosphate phospho-N-acetylmuramoyl-pentapeptide-transferase (EC 2.7.8.13), encoded by CDC91624.1.
- UDP-N-acetylglucosamine + Undecaprenyl-diphospho-N-acetylmuramoyl-L-alanyl-D-glutamyl-meso-2-6-diaminopimeloyl-D-alanyl-D-alanine ⇌ UDP + Undecaprenyl-diphospho-N-acetylmuramoyl--N-acetylglucosamine-L-ala-D-glu-meso-2-6-diaminopimeloyl-D-ala-D-ala in the cytosol. UDP-N-acetyl-D-glucosamine:undecaprenyl-diphospho-N-acetylmuramoyl-L-alanyl-gamma-D-glutamyl-meso-2,6-diaminopimeloyl-D-alanyl-D-alanine 4-beta-N-acetylglucosaminlytransferase (EC 2.4.1.227), encoded by CDC93563.1.
- UDP-N-acetylglucosamine + MurAc(oyl-L-Ala-D-gamma-Glu-L-Lys-D-Ala-D-Ala)-diphospho- undecaprenol ⇌ UDP + Undecaprenyl-diphospho-N-acetylmuramoyl-(N-acetylglucosamine)-L-alanyl-gamma-D-glutamyl-L-lysyl-D-alanyl-D-alanine in the cytosol. UDP-N-acetyl-D-glucosamine:N-acetyl-alpha-D-muramyl(oyl-L-Ala-gamma-D-Glu-L-Lys-D-Ala-D-Ala)-diphosphoundecaprenol 4-beta-N-acetylglucosaminlytransferase (EC 2.4.1.227), encoded by CDC93563.1.
- Undecaprenyl-diphospho-N-acetylmuramoyl-(N-acetylglucosamine)-L-alanyl-gamma-D-glutamyl-L-lysyl-D-alanyl-D-alanine + ATP + NH3 → Undecaprenyl-diphospho-N-acetylmuramoyl-(N-acetylglucosamine)-L-alanyl-D-isoglutaminyl-L-lysyl-D-alanyl-D-alanine + ADP + Phosphate + H+ in the cytosol. Undecaprenyl-diphospho-N-acetylmuramoyl-(N-acetylglucosamine)-L-alanyl-gamma-D-glutamyl-L-lysyl-D-alanyl-D-alanine:ammonia ligase (ADP-forming) (EC 6.3.5.-), encoded by CDC94756.1.
- H2O + Bactoprenyl diphosphate → Phosphate + 2 H+ + Undecaprenylphosphate in the cytosol. Undecaprenyl-diphosphate phosphohydrolase (EC 3.6.1.27), encoded by CDC91603.1 or CDC92478.1.

Genes: CDC93563.1, CDC91624.1, CDC94756.1, CDC94371.1, CDC91603.1, CDC92478.1